# Cardiolipin Biosynthesis CL(i-13:0/18:2(9Z,11Z)/21:0/i-21:0) (SMP0242198)

Organism: Homo sapiens
Category: Metabolite Pathway / Metabolic

## Description
Cardiolipin (CL) is an important component of the inner mitochondrial membrane where it constitutes about 20% of the total lipid composition. It is essential for the optimal function of numerous enzymes that are involved in mitochondrial energy metabolism (Wikipedia). Cardiolipin biosynthesis occurs mainly in the mitochondria, but there also exists an alternative synthesis route for CDP-diacylglycerol that takes place in the endoplasmic reticulum. This second route may supplement this pathway. All membrane-localized enzymes are coloured dark green in the image. First, dihydroxyacetone phosphate (or glycerone phosphate) from glycolysis is used by the cytosolic enzyme glycerol-3-phosphate dehydrogenase [NAD(+)] to synthesize sn-glycerol 3-phosphate. Second, the mitochondrial outer membrane enzyme glycerol-3-phosphate acyltransferase esterifies an acyl-group to the sn-1 position of sn-glycerol 3-phosphate to form 1-acyl-sn-glycerol 3-phosphate (lysophosphatidic acid or LPA). Third, the enzyme 1-acyl-sn-glycerol-3-phosphate acyltransferase converts LPA into phosphatidic acid (PA or 1,2-diacyl-sn-glycerol 3-phosphate) by esterifying an acyl-group to the sn-2 position of the glycerol backbone. PA is then transferred to the inner mitochondrial membrane to continue cardiolipin synthesis. Fourth, magnesium-dependent phosphatidate cytidylyltransferase catalyzes the conversion of PA into CDP-diacylglycerol. Fifth, CDP-diacylglycerol--glycerol-3-phosphate 3-phosphatidyltransferase synthesizes phosphatidylglycerophosphate (PGP). Sixth, phosphatidylglycerophosphatase and protein-tyrosine phosphatase dephosphorylates PGP to form phosphatidylglycerol (PG). Last, cardiolipin synthase catalyzes the synthesis of cardiolipin by transferring a phosphatidyl group from a second CDP-diacylglycerol to PG. It requires a divalent metal cation cofactor.

## Proteins
Glycerol-3-phosphate dehydrogenase [NAD(+)], cytoplasmic (GPD1, P21695); 1-Acyl-sn-glycerol-3-phosphate acyltransferase epsilon (AGPAT5, Q9NUQ2); Phosphatidate cytidylyltransferase 2 (CDS2, O95674); CDP-diacylglycerol--glycerol-3-phosphate 3-phosphatidyltransferase, mitochondrial (PGS1, Q32NB8); Phosphatidylglycerophosphatase and protein-tyrosine phosphatase 1 (PTPMT1, Q8WUK0); Cardiolipin synthase (CRLS1, Q9UJA2); Glycerol-3-phosphate acyltransferase

## Genes in the diagram
GPAM

## Metabolites
(9Z,11Z)-Octadecadienoyl-CoA; CDP-DG(i-13:0/18:2(9Z,11Z)); Coenzyme A; Cytidine monophosphate; Cytidine triphosphate; Dihydroxyacetone phosphate; Glycerol 3-phosphate; Hydrogen Ion; Isotridecanoyl-CoA; LysoPA(i-13:0/0:0); NAD; NADH; PA(i-13:0/18:2(9Z,11Z)); PG(16:0/16:0); PGP(i-13:0/18:2(9Z,11Z)); Phosphate; Pyrophosphate; Water

## Reactions among these elements
1. Dihydroxyacetone phosphate + NADH => Glycerol 3-phosphate + NAD; catalyst: Glycerol-3-phosphate dehydrogenase [NAD(+)], cytoplasmic (GPD1)
2. Isotridecanoyl-CoA + Glycerol 3-phosphate => Coenzyme A + LysoPA(i-13:0/0:0); catalyst: Glycerol-3-phosphate acyltransferase (GPAM)
3. LysoPA(i-13:0/0:0) + (9Z,11Z)-Octadecadienoyl-CoA => PA(i-13:0/18:2(9Z,11Z)) + Coenzyme A; catalyst: 1-Acyl-sn-glycerol-3-phosphate acyltransferase epsilon (AGPAT5)
4. Cytidine triphosphate + PA(i-13:0/18:2(9Z,11Z)) => Pyrophosphate + CDP-DG(i-13:0/18:2(9Z,11Z)); catalyst: Phosphatidate cytidylyltransferase 2 (CDS2)
5. CDP-DG(i-13:0/18:2(9Z,11Z)) + Glycerol 3-phosphate => PGP(i-13:0/18:2(9Z,11Z)) + Cytidine monophosphate; catalyst: CDP-diacylglycerol--glycerol-3-phosphate 3-phosphatidyltransferase, mitochondrial (PGS1)

## References
PMID 16678169, PMID 21173190, PMID 22409430, PMID 16460752, PMID 24549054, PMID 7772607, PMID 14702039, PMID 17974005